AGORA2 Lactobacillus lindneri TMW 1 2007: Transport, extracellular
Organism: Lactobacillus lindneri TMW 1 2007
104 reactions and 43 genes.
Reactions are grouped by the subsystem they have in other AGORA2 strains.

1. 1,2 diacylglycerol transport (extracellular to cytoplasm, n-C18:0) (12DGR180ti)
   1,2-Diacyl-sn-glycerol (dioctadecanoyl, n-C18:0) [extracellular] -> 1,2-Diacyl-sn-glycerol (dioctadecanoyl, n-C18:0) [cytoplasm]

2. meso-2,6-Diaminoheptanedioate transport via proton symport, reversible (26DAPt2r)
   meso-2,6-Diaminoheptanedioate [extracellular] + proton [extracellular] <-> meso-2,6-Diaminoheptanedioate [cytoplasm] + proton [cytoplasm]

3. 4-Hydroxybenzoate transport via proton symport (4HBZt2)
   4-hydroxybenzoate [extracellular] + proton [extracellular] <-> 4-hydroxybenzoate [cytoplasm] + proton [cytoplasm]

4. Acetaldehyde Reversible Transport (ACALDt)
   Acetaldehyde [extracellular] <-> Acetaldehyde [cytoplasm]

5. acetate transporter (ACtr)
   Acetate [extracellular] <-> Acetate [cytoplasm]

6. L-alanyl-L-aspartate transport via ABC system (ALAASPabc)
   L-alanyl-L-aspartate [extracellular] + ATP [cytoplasm] + Water [cytoplasm] -> ADP [cytoplasm] + L-alanyl-L-aspartate [cytoplasm] + proton [cytoplasm] + hydrogenphosphate [cytoplasm]
   Genes: BGL34_RS06415 or BGL34_RS06405 or BGL34_RS06410 or BGL34_RS06395

7. L-alanyl-L-glutamine transport via ABC system (ALAGLNabc)
   L-alanyl-L-glutamine [extracellular] + ATP [cytoplasm] + Water [cytoplasm] -> ADP [cytoplasm] + L-alanyl-L-glutamine [cytoplasm] + proton [cytoplasm] + hydrogenphosphate [cytoplasm]
   Genes: BGL34_RS06415 or BGL34_RS06405 or BGL34_RS06410 or BGL34_RS06395

8. L-alanyl-L-glutamate transport via ABC system (ALAGLUabc)
   L-alanyl-L-glutamate [extracellular] + ATP [cytoplasm] + Water [cytoplasm] -> ADP [cytoplasm] + L-alanyl-L-glutamate [cytoplasm] + proton [cytoplasm] + hydrogenphosphate [cytoplasm]
   Genes: BGL34_RS06415 or BGL34_RS06405 or BGL34_RS06410 or BGL34_RS06395

9. L-alanylglycine transport via ABC system (ALAGLYabc)
   L-alanylglycine [extracellular] + ATP [cytoplasm] + Water [cytoplasm] -> ADP [cytoplasm] + L-alanylglycine [cytoplasm] + proton [cytoplasm] + hydrogenphosphate [cytoplasm]
   Genes: BGL34_RS06415 or BGL34_RS06405 or BGL34_RS06410 or BGL34_RS06395

10. L-alanyl-L-histidine transport via ABC system (ALAHISabc)
   L-alanyl-L-histidine [extracellular] + ATP [cytoplasm] + Water [cytoplasm] -> ADP [cytoplasm] + L-alanyl-L-histidine [cytoplasm] + proton [cytoplasm] + hydrogenphosphate [cytoplasm]
   Genes: BGL34_RS06415 or BGL34_RS06405 or BGL34_RS06410 or BGL34_RS06395

11. L-alanyl-L-leucine transport via ABC system (ALALEUabc)
   L-alanyl-L-leucine [extracellular] + ATP [cytoplasm] + Water [cytoplasm] -> ADP [cytoplasm] + L-alanyl-L-leucine [cytoplasm] + proton [cytoplasm] + hydrogenphosphate [cytoplasm]
   Genes: BGL34_RS06415 or BGL34_RS06405 or BGL34_RS06410 or BGL34_RS06395

12. L-alanyl-L-threonine transport via ABC system (ALATHRabc)
   L-alanyl-L-threonine [extracellular] + ATP [cytoplasm] + Water [cytoplasm] -> ADP [cytoplasm] + L-alanyl-L-threonine [cytoplasm] + proton [cytoplasm] + hydrogenphosphate [cytoplasm]
   Genes: BGL34_RS06415 or BGL34_RS06405 or BGL34_RS06410 or BGL34_RS06395

13. Allatoin transport in via proton symport (ALLTNt2r)
   Allantoin [extracellular] + proton [extracellular] <-> Allantoin [cytoplasm] + proton [cytoplasm]
   Genes: BGL34_RS04940

14. arsenobetaine transport in via ABC system (ARSENBabc)
   Arsenobetaine [extracellular] + ATP [cytoplasm] + Water [cytoplasm] -> ADP [cytoplasm] + Arsenobetaine [cytoplasm] + proton [cytoplasm] + hydrogenphosphate [cytoplasm]
   Genes: BGL34_RS03825 and unknown gene and BGL34_RS03830

15. L-asparagine reversible transport via proton symport (ASNt2r)
   L-asparagine [extracellular] + proton [extracellular] <-> L-asparagine [cytoplasm] + proton [cytoplasm]

16. arsenite transport via diffusion (ASO3t)
   arsenite [extracellular] <-> arsenite [cytoplasm]
   Genes: BGL34_RS05180

17. Arsenate transport via permease (ASO4t)
   arsenate [extracellular] <-> arsenate [cytoplasm]
   Genes: BGL34_RS05180

18. L-aspartate reversible transport via proton symport (ASPt2r)
   L-aspartate [extracellular] + proton [extracellular] <-> L-aspartate [cytoplasm] + proton [cytoplasm]

19. Calcium transport via proton antiport, irreversible (CAt4i)
   calcium(2+) [extracellular] + proton [cytoplasm] -> calcium(2+) [cytoplasm] + proton [extracellular]

20. cadmium transport out via ABC system (CD2abc1), EC 3.6.3.3, 3.6.3.46
   ATP [cytoplasm] + Cadmium [cytoplasm] + Water [cytoplasm] -> ADP [cytoplasm] + Cadmium [extracellular] + proton [cytoplasm] + hydrogenphosphate [cytoplasm]
   Genes: BGL34_RS03485

21. cadmium transport out via antiport, reversible (CD2t6r)
   Cadmium [cytoplasm] + proton [extracellular] + potassium [extracellular] <-> Cadmium [extracellular] + proton [cytoplasm] + potassium [cytoplasm]
   Genes: BGL34_RS03460

22. potassium transport via uniport reversible (facilitated diffusion) (Kt1r)
   potassium [extracellular] <-> potassium [cytoplasm]

23. Zinc transport out via antiport (ZN2t4)
   proton [extracellular] + potassium [extracellular] + Zinc [cytoplasm] <-> proton [cytoplasm] + potassium [cytoplasm] + Zinc [extracellular]
   Genes: BGL34_RS03460

24. zinc transport via ABC system (ZNabc), EC 3.6.3.5
   ATP [cytoplasm] + Water [cytoplasm] + Zinc [extracellular] -> ADP [cytoplasm] + proton [cytoplasm] + hydrogenphosphate [cytoplasm] + Zinc [cytoplasm]
   Genes: (BGL34_RS03560 or BGL34_RS06050) and BGL34_RS07070 and BGL34_RS07065

25. L-cysteinylglycine transport via ABC system (CGLYabc)
   ATP [cytoplasm] + L-cysteinylglycine [extracellular] + Water [cytoplasm] -> ADP [cytoplasm] + L-cysteinylglycine [cytoplasm] + proton [cytoplasm] + hydrogenphosphate [cytoplasm]
   Genes: BGL34_RS06415 or BGL34_RS06405 or BGL34_RS06410 or BGL34_RS06395

26. CO2 Transporter via Diffusion (CO2t)
   Carbon dioxide [extracellular] <-> Carbon dioxide [cytoplasm]

27. cobalt transport in/out via permease (no H+) (COBALTt5)
   Co2+ [cytoplasm] <-> Co2+ [extracellular]
   Genes: BGL34_RS06505

28. cytosine transport inout via proton symporter (CSNt6)
   cytosine [extracellular] + proton [extracellular] <-> cytosine [cytoplasm] + proton [cytoplasm]
   Genes: BGL34_RS04940

29. Crotono-betaine ABC transport (CTBTabc)
   ATP [cytoplasm] + crotonobetaine [extracellular] + Water [cytoplasm] -> ADP [cytoplasm] + crotonobetaine [cytoplasm] + proton [cytoplasm] + hydrogenphosphate [cytoplasm]
   Genes: BGL34_RS03825 and unknown gene and BGL34_RS03830

30. diacetyl transport out via proton antiport (DACTt3)
   Diacetyl [cytoplasm] + proton [extracellular] -> Diacetyl [extracellular] + proton [cytoplasm]

31. D-Alanine Transport via Proton Symport (DALAt2r)
   D-alanine [extracellular] + proton [extracellular] <-> D-alanine [cytoplasm] + proton [cytoplasm]
   Genes: BGL34_RS00610 or BGL34_RS03525 or BGL34_RS04615 or (unknown gene and (BGL34_RS00610 or BGL34_RS04615 or BGL34_RS03525))

32. d_Serine transport via proton symport (DSERt2r)
   proton [extracellular] + D-serine [extracellular] <-> proton [cytoplasm] + D-serine [cytoplasm]
   Genes: BGL34_RS04615 or BGL34_RS03525 or BGL34_RS00610

33. D-Lactate Transport via Proton Symport (D_LACt2)
   proton [extracellular] + D-lactate [extracellular] <-> proton [cytoplasm] + D-lactate [cytoplasm]

34. ethanol reversible transport via proton symport (ETOHt2r)
   Ethanol [extracellular] + proton [extracellular] <-> Ethanol [cytoplasm] + proton [cytoplasm]

35. iron (II) transport via ABC system (FE2abc)
   ATP [cytoplasm] + Fe2+ [extracellular] + Water [cytoplasm] -> ADP [cytoplasm] + Fe2+ [cytoplasm] + proton [cytoplasm] + hydrogenphosphate [cytoplasm]

36. iron (III) transport via ABC system (FE3abc), EC 3.6.3.30
   ATP [cytoplasm] + Fe3+ [extracellular] + Water [cytoplasm] -> ADP [cytoplasm] + Fe3+ [cytoplasm] + proton [cytoplasm] + hydrogenphosphate [cytoplasm]

37. Folate Transport via Proton Symport (FOLt)
   Folate [extracellular] + proton [extracellular] <-> Folate [cytoplasm] + proton [cytoplasm]

38. gbbtn[c] ABC transport (GBBTNabc)
   ATP [cytoplasm] + gamma-butyrobetaine [extracellular] + Water [cytoplasm] -> ADP [cytoplasm] + gamma-butyrobetaine [cytoplasm] + proton [cytoplasm] + hydrogenphosphate [cytoplasm]
   Genes: BGL34_RS03825 and unknown gene and BGL34_RS03830

39. D-gluconate transport via proton symport, reversible (GLCNt2r)
   D-gluconate [extracellular] + proton [extracellular] <-> D-gluconate [cytoplasm] + proton [cytoplasm]
   Genes: BGL34_RS02945

40. D-glucose transport via ABC system (GLCabc), EC 3.6.3.17
   ATP [cytoplasm] + D-glucose [extracellular] + Water [cytoplasm] -> ADP [cytoplasm] + D-glucose [cytoplasm] + proton [cytoplasm] + hydrogenphosphate [cytoplasm]

41. L-glutamine transport via ABC system (GLNabc), EC 3.6.3.21
   ATP [cytoplasm] + L-glutamine [extracellular] + Water [cytoplasm] -> ADP [cytoplasm] + L-glutamine [cytoplasm] + proton [cytoplasm] + hydrogenphosphate [cytoplasm]
   Genes: unknown genes and BGL34_RS05150

42. 4-aminobutyrate/glutamate antiport (GLUABUTt7)
   4-Aminobutanoate [cytoplasm] + L-glutamate [extracellular] <-> 4-Aminobutanoate [extracellular] + L-glutamate [cytoplasm]
   Genes: BGL34_RS03550

43. L-glutamate transport via proton symport, reversible (GLUt2r)
   L-glutamate [extracellular] + proton [extracellular] <-> L-glutamate [cytoplasm] + proton [cytoplasm]
   Genes: BGL34_RS02815

44. Glycyl-L-asparagine transport via ABC system (GLYASNabc)
   ATP [cytoplasm] + Glycyl-L-asparagine [extracellular] + Water [cytoplasm] -> ADP [cytoplasm] + Glycyl-L-asparagine [cytoplasm] + proton [cytoplasm] + hydrogenphosphate [cytoplasm]
   Genes: BGL34_RS06415 or BGL34_RS06405 or BGL34_RS06410 or BGL34_RS06395

45. Glycyl-L-aspartate transport via ABC system (GLYASPabc)
   ATP [cytoplasm] + Glycyl-L-aspartate [extracellular] + Water [cytoplasm] -> ADP [cytoplasm] + Glycyl-L-aspartate [cytoplasm] + proton [cytoplasm] + hydrogenphosphate [cytoplasm]
   Genes: BGL34_RS06415 or BGL34_RS06405 or BGL34_RS06410 or BGL34_RS06395

46. Glycine betaine transport via ABC system (GLYBabc)
   ATP [cytoplasm] + glycine betaine [extracellular] + Water [cytoplasm] -> ADP [cytoplasm] + glycine betaine [cytoplasm] + proton [cytoplasm] + hydrogenphosphate [cytoplasm]
   Genes: (BGL34_RS03830 and BGL34_RS03825 and unknown gene) or BGL34_RS03825

47. Gly-Cys ABC transporter (GLYCYSabc)
   ATP [cytoplasm] + Gly-Cys [extracellular] + Water [cytoplasm] -> ADP [cytoplasm] + Gly-Cys [cytoplasm] + proton [cytoplasm] + hydrogenphosphate [cytoplasm]
   Genes: BGL34_RS06415 or BGL34_RS06405 or BGL34_RS06410 or BGL34_RS06395

48. Glycyl-L-glutamine transport via ABC system (GLYGLNabc)
   ATP [cytoplasm] + Glycyl-L-glutamine [extracellular] + Water [cytoplasm] -> ADP [cytoplasm] + Glycyl-L-glutamine [cytoplasm] + proton [cytoplasm] + hydrogenphosphate [cytoplasm]
   Genes: BGL34_RS06415 or BGL34_RS06405 or BGL34_RS06410 or BGL34_RS06395

49. Glycyl-L-glutamate transport via ABC system (GLYGLUabc)
   ATP [cytoplasm] + Glycyl-L-glutamate [extracellular] + Water [cytoplasm] -> ADP [cytoplasm] + Glycyl-L-glutamate [cytoplasm] + proton [cytoplasm] + hydrogenphosphate [cytoplasm]
   Genes: BGL34_RS06415 or BGL34_RS06405 or BGL34_RS06410 or BGL34_RS06395

50. Transport of Glycylleucine by the Apical Pept1 Amino Acid Transporters (GLYLEUPEPT1tc)
   Glycylleucine [extracellular] + proton [extracellular] -> Glycylleucine [cytoplasm] + proton [cytoplasm]
   Genes: BGL34_RS06415 or BGL34_RS06405 or BGL34_RS06410 or BGL34_RS06395

51. Glycyl-L-methionine transport via ABC system (GLYMETabc)
   ATP [cytoplasm] + Glycyl-L-methionine [extracellular] + Water [cytoplasm] -> ADP [cytoplasm] + Glycyl-L-methionine [cytoplasm] + proton [cytoplasm] + hydrogenphosphate [cytoplasm]
   Genes: BGL34_RS06415 or BGL34_RS06405 or BGL34_RS06410 or BGL34_RS06395

52. Glycyl-L-phenylalanine transport via ABC system (GLYPHEabc)
   ATP [cytoplasm] + Glycylphenylalanine [extracellular] + Water [cytoplasm] -> ADP [cytoplasm] + Glycylphenylalanine [cytoplasm] + proton [cytoplasm] + hydrogenphosphate [cytoplasm]
   Genes: BGL34_RS06415 or BGL34_RS06405 or BGL34_RS06410 or BGL34_RS06395

53. Glycyl-L-proline transport via ABC system (GLYPROabc)
   ATP [cytoplasm] + Glycylproline [extracellular] + Water [cytoplasm] -> ADP [cytoplasm] + Glycylproline [cytoplasm] + proton [cytoplasm] + hydrogenphosphate [cytoplasm]
   Genes: BGL34_RS06415 or BGL34_RS06405 or BGL34_RS06410 or BGL34_RS06395

54. Glycyl-L-tyrosine transport via ABC system (GLYTYRabc)
   ATP [cytoplasm] + Glycyl-L-tyrosine [extracellular] + Water [cytoplasm] -> ADP [cytoplasm] + Glycyl-L-tyrosine [cytoplasm] + proton [cytoplasm] + hydrogenphosphate [cytoplasm]
   Genes: BGL34_RS06415 or BGL34_RS06405 or BGL34_RS06410 or BGL34_RS06395

55. Glycine Reversible Transport via Proton Symport (GLYt2r)
   Glycine [extracellular] + proton [extracellular] <-> Glycine [cytoplasm] + proton [cytoplasm]
   Genes: BGL34_RS03525 or BGL34_RS04615 or BGL34_RS00610

56. H2O Transport via Diffusion (H2Ot)
   Water [extracellular] <-> Water [cytoplasm]

57. Heme transport via ABC system (HEMEti), EC 3.6.3.41
   ATP [cytoplasm] + Water [cytoplasm] + Protoheme [extracellular] -> ADP [cytoplasm] + proton [cytoplasm] + Protoheme [cytoplasm] + hydrogenphosphate [cytoplasm]

58. Mercury (Hg+2) ABC transporter (HG2abc)
   ATP [cytoplasm] + Water [cytoplasm] + Hg2+ [cytoplasm] -> ADP [cytoplasm] + proton [cytoplasm] + Hg2+ [extracellular] + hydrogenphosphate [cytoplasm]
   Genes: BGL34_RS03485

59. L-histidine reversible transport via proton symport (HISt2r)
   proton [extracellular] + L-histidine [extracellular] <-> proton [cytoplasm] + L-histidine [cytoplasm]

60. Hypoxanthine Transport (HYXNt)
   Hypoxanthine [extracellular] <-> Hypoxanthine [cytoplasm]
   Genes: BGL34_RS04995

61. L-isoleucine reversible transport via proton symport (ILEt2r)
   proton [extracellular] + L-isoleucine [extracellular] <-> proton [cytoplasm] + L-isoleucine [cytoplasm]

62. L-leucine reversible transport via proton symport (LEUt2r)
   proton [extracellular] + L-leucine [extracellular] <-> proton [cytoplasm] + L-leucine [cytoplasm]

63. L-lysine reversible transport via proton symport (LYSt2r)
   proton [extracellular] + L-lysine [extracellular] <-> proton [cytoplasm] + L-lysine [cytoplasm]
   Genes: BGL34_RS03410

64. L-Lactate Reversible Transport via Proton Symport (L_LACt2r)
   proton [extracellular] + L-lactate [extracellular] <-> proton [cytoplasm] + L-lactate [cytoplasm]

65. maltose transport via ABC system (MALTabc), EC 3.6.3.19
   ATP [cytoplasm] + Water [cytoplasm] + Maltose [extracellular] -> ADP [cytoplasm] + proton [cytoplasm] + Maltose [cytoplasm] + hydrogenphosphate [cytoplasm]

66. L-methionyl-L-alanine transport via ABC system (METALAabc)
   ATP [cytoplasm] + Water [cytoplasm] + L-methionyl-L-alanine [extracellular] -> ADP [cytoplasm] + proton [cytoplasm] + L-methionyl-L-alanine [cytoplasm] + hydrogenphosphate [cytoplasm]
   Genes: BGL34_RS06415 or BGL34_RS06405 or BGL34_RS06410 or BGL34_RS06395

67. D-methionine transport via ABC system (METDabc)
   ATP [cytoplasm] + Water [cytoplasm] + D-Methionine [extracellular] -> ADP [cytoplasm] + proton [cytoplasm] + D-Methionine [cytoplasm] + hydrogenphosphate [cytoplasm]
   Genes: (BGL34_RS01910 or BGL34_RS04425 or BGL34_RS06555 or BGL34_RS06750) and unknown gene and BGL34_RS06570

68. L-methionine S-oxide transport via ABC system (METSOX1abc)
   ATP [cytoplasm] + Water [cytoplasm] + L-Methionine Sulfoxide [extracellular] -> ADP [cytoplasm] + proton [cytoplasm] + L-Methionine Sulfoxide [cytoplasm] + hydrogenphosphate [cytoplasm]
   Genes: (BGL34_RS01910 or BGL34_RS04425 or BGL34_RS06750 or BGL34_RS06555) and unknown gene and BGL34_RS06570

69. L-methionine R-oxide transport via ABC system (METSOX2abc)
   ATP [cytoplasm] + Water [cytoplasm] + L-methionine-R-sulfoxide [extracellular] -> ADP [cytoplasm] + proton [cytoplasm] + L-methionine-R-sulfoxide [cytoplasm] + hydrogenphosphate [cytoplasm]
   Genes: (BGL34_RS01910 or BGL34_RS04425 or BGL34_RS06750 or BGL34_RS06555) and BGL34_RS06570 and unknown gene

70. L-methionine transport via ABC system (METabc)
   ATP [cytoplasm] + Water [cytoplasm] + L-methionine [extracellular] -> ADP [cytoplasm] + proton [cytoplasm] + L-methionine [cytoplasm] + hydrogenphosphate [cytoplasm]
   Genes: BGL34_RS06570 and unknown gene and (BGL34_RS06555 or BGL34_RS06750 or BGL34_RS04425 or BGL34_RS01910)

71. Menaquinone secretion (menaquinone 7) (MK7te)
   Menaquinone 7 [extracellular] -> Menaquinone 7 [cytoplasm]

72. manganese transport in via proton symport (MNt2)
   proton [extracellular] + Mn2+ [extracellular] -> proton [cytoplasm] + Mn2+ [cytoplasm]
   Genes: BGL34_RS06695

73. Nicotinic acid transport by proton symport reversible (NACt2r)
   proton [cytoplasm] + Nicotinate [cytoplasm] <-> proton [extracellular] + Nicotinate [extracellular]

74. Sodium Proton Antiporter (H:Na Is 1:1) (NAt3_1)
   proton [extracellular] + Sodium [cytoplasm] <-> proton [cytoplasm] + Sodium [extracellular]
   Genes: BGL34_RS04385 or (unknown gene and BGL34_RS04385)

75. Transport of Ammonium ion (NH4tb), EC 3.2.1.18
   Ammonium [extracellular] <-> Ammonium [cytoplasm]

76. O2 transport in via diffusion (O2t5i)
   O2 [extracellular] -> O2 [cytoplasm]

77. Lead (Pb+2) ABC transporter (PBt)
   ATP [cytoplasm] + Water [cytoplasm] + Lead [cytoplasm] -> ADP [cytoplasm] + proton [cytoplasm] + Lead [extracellular] + hydrogenphosphate [cytoplasm]
   Genes: BGL34_RS03485

78. L-phenylalanine reversible transport via proton symport (PHEt2r)
   proton [extracellular] + L-phenylalanine [extracellular] <-> proton [cytoplasm] + L-phenylalanine [cytoplasm]

79. phosphate transport via ABC system (PIabc), EC 3.6.3.27
   ATP [cytoplasm] + Water [cytoplasm] + hydrogenphosphate [extracellular] -> ADP [cytoplasm] + proton [cytoplasm] + 2 hydrogenphosphate [cytoplasm]
   Genes: BGL34_RS06205 and (BGL34_RS06190 or BGL34_RS06195) and BGL34_RS06210 and BGL34_RS06200

80. Pantothenate transport via ECF transporter (PNTOabc)
   ATP [cytoplasm] + Water [cytoplasm] + (R)-Pantothenate [extracellular] -> ADP [cytoplasm] + proton [cytoplasm] + hydrogenphosphate [cytoplasm] + (R)-Pantothenate [cytoplasm]

81. L-Proline Reversible Transport via Proton Symport (PROt2r)
   proton [extracellular] + L-proline [extracellular] <-> proton [cytoplasm] + L-proline [cytoplasm]

82. putrescine transport in via proton symport (PTRCt2)
   proton [extracellular] + Putrescine [extracellular] -> proton [cytoplasm] + Putrescine [cytoplasm]

83. riboflavin transport in via proton symport reversible (RIBFLVt2r)
   proton [extracellular] + Riboflavin [extracellular] <-> proton [cytoplasm] + Riboflavin [cytoplasm]

84. D-ribose transport via ABC system (RIBabc), EC 3.6.3.17
   ATP [cytoplasm] + Water [cytoplasm] + D-ribose [extracellular] -> ADP [cytoplasm] + proton [cytoplasm] + hydrogenphosphate [cytoplasm] + D-ribose [cytoplasm]
   Genes: BGL34_RS06455

85. L-serine reversible transport via proton symport (SERt2r)
   proton [extracellular] + L-serine [extracellular] <-> proton [cytoplasm] + L-serine [cytoplasm]
   Genes: BGL34_RS00610 or BGL34_RS04615 or BGL34_RS03525

86. Siroheme transport via ABC system (SHEMEabc)
   ATP [cytoplasm] + Water [cytoplasm] + Siroheme [extracellular] -> ADP [cytoplasm] + proton [cytoplasm] + hydrogenphosphate [cytoplasm] + Siroheme [cytoplasm]

87. sulfate transport in via proton symport (SO4t2)
   proton [extracellular] + sulfate [extracellular] <-> proton [cytoplasm] + sulfate [cytoplasm]

88. spermidine transport via ABC system (SPMDabc), EC 3.6.3.31
   ATP [cytoplasm] + Water [cytoplasm] + Spermidine [extracellular] -> ADP [cytoplasm] + proton [cytoplasm] + hydrogenphosphate [cytoplasm] + Spermidine [cytoplasm]

89. succinate transport via proton symport (SUCCt2r)
   proton [extracellular] + Succinate [extracellular] <-> proton [cytoplasm] + Succinate [cytoplasm]

90. thiamine transport via ABC system (THMabc)
   ATP [cytoplasm] + Water [cytoplasm] + Thiamin [extracellular] -> ADP [cytoplasm] + proton [cytoplasm] + hydrogenphosphate [cytoplasm] + Thiamin [cytoplasm]
   Genes: unknown genes and BGL34_RS04920

91. Thiamine Transport in via Proton Antiport (THMt3)
   proton [cytoplasm] + Thiamin [extracellular] <-> proton [extracellular] + Thiamin [cytoplasm]
   Genes: BGL34_RS04940

92. L-threonine reversible transport via proton symport (THRt2r)
   proton [extracellular] + L-threonine [extracellular] <-> proton [cytoplasm] + L-threonine [cytoplasm]

93. L-tryptophan reversible transport via proton symport (TRPt2r)
   proton [extracellular] + L-tryptophan [extracellular] <-> proton [cytoplasm] + L-tryptophan [cytoplasm]

94. L-tyrosine reversible transport via proton symport (TYRt2r)
   proton [extracellular] + L-tyrosine [extracellular] <-> proton [cytoplasm] + L-tyrosine [cytoplasm]

95. uracil transport in via proton symport reversible (URAt2r)
   proton [extracellular] + uracil [extracellular] <-> proton [cytoplasm] + uracil [cytoplasm]
   Genes: BGL34_RS04940 or BGL34_RS01970

96. L-valine reversible transport via proton symport (VALt2r)
   proton [extracellular] + L-valine [extracellular] <-> proton [cytoplasm] + L-valine [cytoplasm]

97. Major Facilitator (Mfs) Tcdb:2.A.18.6.3 (r1144)
   L-glutamate [extracellular] + Sodium [extracellular] -> L-glutamate [cytoplasm] + Sodium [cytoplasm]
   Genes: BGL34_RS02815

98. Major Facilitator(MFS) TCDB:2.A.1.14.6 (r2137)
   Chloride [extracellular] <-> Chloride [cytoplasm]

99. Copper transport via ABC system (Cuabc), EC 3.6.3.4
   ATP [cytoplasm] + Cu2+ [extracellular] + Water [cytoplasm] -> ADP [cytoplasm] + Cu2+ [cytoplasm] + proton [cytoplasm] + hydrogenphosphate [cytoplasm]
   Genes: BGL34_RS03485

100. Copper export via ATPase (Cut1), EC 3.6.3, 3.6.3.4
   ATP [cytoplasm] + Cu2+ [cytoplasm] + Water [cytoplasm] -> ADP [cytoplasm] + Cu2+ [extracellular] + proton [cytoplasm] + hydrogenphosphate [cytoplasm]
   Genes: BGL34_RS03485

101. magnesium transport via ABC system (MG2abc), EC 3.6.3.2
   ATP [cytoplasm] + Water [cytoplasm] + magnesium [extracellular] -> ADP [cytoplasm] + proton [cytoplasm] + magnesium [cytoplasm] + hydrogenphosphate [cytoplasm]

102. magnesium transport in/out via permease (no H+) (MGt5)
   magnesium [cytoplasm] <-> magnesium [extracellular]
   Genes: BGL34_RS06505

103. ornithine transport via diffusion (extracellular to periplasm) (ORNt)
   Ornithine [extracellular] <-> Ornithine [cytoplasm]

104. Y+Lat2 Utilized Transport (r1667)
   L-arginine [extracellular] + Ornithine [cytoplasm] <-> L-arginine [cytoplasm] + Ornithine [extracellular]
   Genes: BGL34_RS00160 or BGL34_RS05025 or BGL34_RS04050 or BGL34_RS05030

Genes: BGL34_RS06415, BGL34_RS06405, BGL34_RS06410, BGL34_RS06395, BGL34_RS04940, BGL34_RS03825, BGL34_RS03830, BGL34_RS05180, BGL34_RS03485, BGL34_RS03460, BGL34_RS06505, BGL34_RS00610, BGL34_RS03525, BGL34_RS04615, BGL34_RS02945, BGL34_RS05150, BGL34_RS03550, BGL34_RS02815, BGL34_RS04995, BGL34_RS03410, BGL34_RS01910, BGL34_RS04425, BGL34_RS06555, BGL34_RS06750, BGL34_RS06570, BGL34_RS06695, BGL34_RS04385, BGL34_RS06205, BGL34_RS06190, BGL34_RS06195, BGL34_RS06210, BGL34_RS06200, BGL34_RS06455, BGL34_RS04920, BGL34_RS01970, BGL34_RS03560, BGL34_RS06050, BGL34_RS07070, BGL34_RS07065, BGL34_RS00160, BGL34_RS05025, BGL34_RS04050, BGL34_RS05030